RNA polymerase - Bacillus velezensis TrigoCor1448
KEGG pathway bamt03020
Organism: Bacillus velezensis TrigoCor1448 (Prokaryotes > Bacteria > Bacilli > Bacillus)
The steps and any description are KEGG's general ones. This genome's genes are matched to them by orthology.
Class: Genetic Information Processing > Transcription

## Genes
- AJ82_00650: DNA-directed RNA polymerase subunit beta [K03043; EC 2.7.7.6]
- AJ82_00655: DNA-directed RNA polymerase subunit beta' [K03046; EC 2.7.7.6]
- AJ82_00840: DNA-directed RNA polymerase subunit alpha [K03040; EC 2.7.7.6]
- AJ82_08895: DNA-directed RNA polymerase subunit omega [K03060; EC 2.7.7.6]
- AJ82_19375: DNA-directed RNA polymerase subunit delta [K03048]
